One subsystem of Path2Models BMID000000140851, a genome-scale metabolic model of Bacillus amyloliquefaciens (strain FZB42): 6 reactions and 13 genes.
The model assigns no subsystems; reactions are grouped by the KEGG pathway of their KEGG reaction, so a group may be only a fragment of its pathway. Arrows are two-way because the pipeline did not curate directions.

1. R03898, EC 4.2.1.35
   H2O + citraconate(2-) <=> D-erythro-3-methylmalate(2-)  (intracellular)
   Genes: leuD or leuC
   KEGG R03898

2. (2R,3S)-3-methylmalate:NAD+ oxidoreductase, EC 1.1.1.85, 1.1.1.n5
   NADH(2-) + CO(2) + 2-oxobutanoate <=> D-erythro-3-methylmalate(2-) + NAD(+)  (intracellular)
   Genes: leuB
   KEGG R00994

3. (R)-2-Methylmalate hydro-lyase, EC 4.2.1.35
   H2O + citraconate(2-) <=> D-citramalate(2-)  (intracellular)
   Genes: leuD or leuC
   KEGG R03896

4. pyruvate:pyruvate acetaldehydetransferase (decarboxylating), EC 2.2.1.6, 4.1.3.18
   H(+) + 2 pyruvate <=> CO(2) + 2-acetyllactate  (intracellular)
   Genes: ilvN or ilvB or alsS or MetaCyc_GCM4_2534_MONOMER or MetaCyc_GCM4_2535_MONOMER or MetaCyc_GCM4_3315_MONOMER
   KEGG R00006, R00226

5. 2-Acetolactate carboxy-lyase, EC 4.1.1.5
   H(+) + 2-acetyllactate <=> CO(2) + (R)-acetoin  (intracellular)
   Genes: budA or MetaCyc_GCM4_3314_MONOMER
   KEGG R02947, R02948

6. Itaconate:CoA ligase (ADP-forming), EC 6.2.1.5
   CoA + itaconate(2-) + ATP <=> itaconyl-CoA(5-) + ADP + phosphate  (intracellular)
   Genes: sucC or sucD
   KEGG R02404

Genes: leuD, leuC, leuB, ilvN, ilvB, alsS, MetaCyc_GCM4_2534_MONOMER, MetaCyc_GCM4_2535_MONOMER, MetaCyc_GCM4_3315_MONOMER, budA, MetaCyc_GCM4_3314_MONOMER, sucC, sucD

Subsystem: C5-Branched dibasic acid metabolism